# Galactose metabolism - Listeria monocytogenes R479a (serotype 1/2a)
KEGG pathway lmr00052
Organism: Listeria monocytogenes R479a (serotype 1/2a) (Prokaryotes > Bacteria > Bacilli > Listeria)
Projected from a reference pathway through KEGG orthologs, so not all of it need apply to this organism.
Class: Metabolism > Carbohydrate metabolism

Galactose degradation, Leloir pathway, galactose => alpha-D-glucose-1P (module M00632, partly present)
Step 1: D-Galactose <=> alpha-D-Galactose (R10619, EC 5.1.3.3). Catalysed by aldose 1-epimerase: LMR479A_2601.
Step 2: alpha-D-Galactose => alpha-D-Galactose 1-phosphate. Reaction R01092. No gene is listed for this step.
Step 3: alpha-D-Galactose 1-phosphate + UDP-glucose <=> UDP-alpha-D-galactose + D-Glucose 1-phosphate. Reaction R00955. No gene is listed for this step.
Step 4: UDP-alpha-D-galactose <=> UDP-glucose. UDP-glucose <=> UDP-alpha-D-galactose (R00291, EC 5.1.3.2). Catalysed by UDP-glucose 4-epimerase: galE (LMR479A_2602).

Further reactions
* D-Tagatose 6-phosphate <=> D-Tagatose 1,6-bisphosphate. D-Tagatose 6-phosphate + ATP <=> D-Tagatose 1,6-bisphosphate + ADP (R03236, EC 2.7.1.11). Catalysed by 6-phosphofructokinase 1: pfkA (LMR479A_1665).
* D-Tagatose 1,6-bisphosphate <=> Glycerone phosphate + D-Glyceraldehyde 3-phosphate (R01069, EC 4.1.2.40). Catalysed by tagatose 1,6-diphosphate aldolase: lacD (LMR479A_0551).
* D-Tagatose 6-phosphate <=> D-Tagatose 1,6-bisphosphate. CTP + D-Tagatose 6-phosphate <=> CDP + D-Tagatose 1,6-bisphosphate (R03237, EC 2.7.1.11). Catalysed by 6-phosphofructokinase 1: pfkA.
* D-Tagatose 6-phosphate <=> D-Tagatose 1,6-bisphosphate. UTP + D-Tagatose 6-phosphate <=> UDP + D-Tagatose 1,6-bisphosphate (R03238, EC 2.7.1.11). Catalysed by 6-phosphofructokinase 1: pfkA.
* D-Tagatose 6-phosphate <=> D-Tagatose 1,6-bisphosphate. ITP + D-Tagatose 6-phosphate <=> IDP + D-Tagatose 1,6-bisphosphate (R03239, EC 2.7.1.11). Catalysed by 6-phosphofructokinase 1: pfkA.
* Galactitol => Galactitol 1-phosphate. Galactitol + Protein N(pi)-phospho-L-histidine <=> Galactitol 1-phosphate + Protein histidine (R05570, EC 2.7.1.200). Catalysed by galactitol PTS system EIIA component: LMR479A_0510, LMR479A_2209, LMR479A_2803; galactitol PTS system EIIB component: LMR479A_0514, LMR479A_2208, LMR479A_2802; galactitol PTS system EIIC component: LMR479A_0515, LMR479A_2207, gatC (LMR479A_2801).
* alpha-D-Glucose <=> alpha-D-Glucose 6-phosphate. ATP + alpha-D-Glucose <=> ADP + alpha-D-Glucose 6-phosphate (R01786, EC 2.7.1.2). Catalysed by glucokinase: glcK (LMR479A_1425).
* Sucrose => D-Glucose + D-Fructose. Sucrose + H2O <=> D-Fructose + D-Glucose (R00801, EC 3.2.1.10, 3.2.1.20). Catalysed by oligo-1,6-glucosidase: treA (LMR479A_0193), malL (LMR479A_0273); alpha-glucosidase: LMR479A_0192.
* D-Glucose 1-phosphate <=> UDP-glucose. UTP + D-Glucose 1-phosphate <=> Diphosphate + UDP-glucose (R00289, EC 2.7.7.9). Catalysed by UTP--glucose-1-phosphate uridylyltransferase: gtaB (LMR479A_1106).
* D-Glucose 1-phosphate <=> alpha-D-Glucose 6-phosphate (R00959, EC 5.4.2.2). Catalysed by phosphoglucomutase: pgcA (LMR479A_2600).

Compounds on the reference map, across all species
UDP-glucose; D-Glucose; UDP-alpha-D-galactose; D-Fructose 6-phosphate; Sucrose; D-Fructose; D-Glucose 1-phosphate; Glycerone phosphate; Glycerol; D-Glyceraldehyde 3-phosphate; D-Galactose; myo-Inositol; D-Mannose; Lactose; alpha-D-Glucose; alpha-D-Galactose 1-phosphate; Raffinose; D-Glyceraldehyde; alpha-D-Glucose 6-phosphate; D-Sorbitol; D-Tagatose; D-Galactonate; alpha-D-Galactose; D-Tagatose 6-phosphate; D-Galactose 6-phosphate; N-Acetyl-D-galactosamine; 2-Dehydro-3-deoxy-D-galactonate; alpha-D-Galactosyl-(1->3)-1D-myo-inositol; 2-Dehydro-3-deoxy-6-phospho-D-galactonate; Stachyose; Galactitol; D-Galactosamine; D-Galactono-1,5-lactone; D-Galactono-1,4-lactone; UDP-alpha-D-galactofuranose; D-Tagatose 1,6-bisphosphate; Lactose 6'-phosphate; Melibiitol; Epimelibiose; 3-beta-D-Galactosyl-sn-glycerol; Melibiose; D-Gal alpha 1->6D-Gal alpha 1->6D-Glucose; Galactan; Galactitol 1-phosphate; N-Acetyl-D-galactosamine 6-phosphate; D-Galactosamine 6-phosphate

Related pathways
* Glycolysis / Gluconeogenesis; Pentose phosphate pathway; Pentose and glucuronate interconversions; Fructose and mannose metabolism; Amino sugar and nucleotide sugar metabolism
